A KEGG organism pathway
Organism: Shewanella sp. YLB-09 (Prokaryotes > Bacteria > other Gammaproteobacteria > Shewanella)
The steps and any description are KEGG's general ones. This genome's genes are matched to them by orthology.
Only part of this genome's gene assignments is listed here.

[Interactions and regulation (reference wiring, genes placed by orthology)]
fliM acts indirectly on pomA.

[Genes]
FS418_17745: chemotaxis protein CheR [K00575; EC 2.1.1.80]
fliM (FS418_17570): flagellar motor switch protein FliM [K02416]
pomA (FS418_19960): chemotaxis protein MotA [K02556]
FS418_17750: response regulator [K03415]

Name of this pathway: Bacterial chemotaxis - Shewanella sp. YLB-09
KEGG pathway shey02030
Class: Cellular Processes > Cell motility
